Miscellaneous in Arcobacter butzleri RM4018
Subsystem of AGORA 1.03 Arcobacter butzleri RM4018, a genome-scale metabolic model of Arcobacter butzleri RM4018. It holds 3 reactions and 3 genes.

- CO2 + H2O <=> H+ + Bicarbonate in the cytosol. Carboxylic Acid Dissociation, encoded by g.1095.peg.733 or g.1095.peg.1632.
- H2O + triphosphate(5-) => H+ + phosphate + Diphosphate in the cytosol. Inorganic Triphosphatase (EC 3.6.1.25), no gene assigned.
- Hydrogen peroxide + methanol => formaldehyde + 2 H2O in the cytosol. Peroxidase (Multiple Substrates) (EC 1.11.1.21, 1.11.1.6, 1.11.1.7), encoded by g.1095.peg.280 or g.1095.peg.280.

Genes: g.1095.peg.733, g.1095.peg.1632, g.1095.peg.280